Organism: Homo sapiens
Category: Metabolic

Summary:
A triglyceride (TG, triacylglycerol, TAG, or triacylglyceride) is an ester derived from glycerol and three fatty acids. Triglycerides are the main constituents of body fat in humans and other animals, as well as vegetable fat. They are also present in the blood to enable the bidirectional transference of adipose fat and blood glucose from the liver, and are a major component of human skin oils. (Wikipedia) De novo biosynthesis of triglycerides is also known as the phosphatidic acid pathway, and it is mainly associated with the liver and adipose tissue. All membrane-localized enzymes are coloured dark green in the image. First, dihydroxyacetone phosphate (or glycerone phosphate) from glycolysis is used by the cytosolic enzyme glycerol-3-phosphate dehydrogenase [NAD(+)] to synthesize sn-glycerol 3-phosphate. Second, the mitochondrial outer membrane enzyme glycerol-3-phosphate acyltransferase esterifies an acyl-group to the sn-1 position of sn-glycerol 3-phosphate to form 1-acyl-sn-glycerol 3-phosphate (lysophosphatidic acid or LPA). The next three steps are localized to the endoplasmic reticulum membrane. The enzyme 1-acyl-sn-glycerol-3-phosphate acyltransferase converts LPA into phosphatidic acid (1,2-diacyl-sn-glycerol 3-phosphate) by esterifying an acyl-group to the sn-2 position of the glycerol backbone. Next, magnesium-dependent phosphatidate phosphatase catalyzes the conversion of phosphatidic acid into diacylglycerol. Last, the enzyme diacylglycerol O-acyltransferase synthesizes triacylglycerol from diacylglycerol and a fatty acyl-CoA.

Proteins:
Glycerol-3-phosphate acyltransferase 1, mitochondrial (GPAM, Q9HCL2); Glycerol-3-phosphate dehydrogenase [NAD(+)], cytoplasmic (GPD1, P21695); 1-acyl-sn-glycerol-3-phosphate acyltransferase alpha (AGPAT1, Q99943); Diacylglycerol O-acyltransferase 1 (DGAT1, O75907); Phosphatidate phosphatase LPIN1 (LPIN1, Q14693)

Metabolites:
Coenzyme A; DG(22:0/22:0/0:0); Dihydroxyacetone phosphate; Docosanoyl-CoA; Glycerol 3-phosphate; Hydrogen Ion; Isotridecanoyl-CoA; LPA(22:0/0:0); NAD; NADH; PA(22:0/22:0); Phosphate; TG(22:0/22:0/i-13:0); Water

Reactions and transport:
1. NADH + Dihydroxyacetone phosphate + Hydrogen Ion => NAD + Glycerol 3-phosphate; catalysed by Glycerol-3-phosphate dehydrogenase [NAD(+)], cytoplasmic (GPD1)
2. Docosanoyl-CoA + Glycerol 3-phosphate => Coenzyme A + LPA(22:0/0:0); catalysed by Glycerol-3-phosphate acyltransferase 1, mitochondrial (GPAM)
3. Docosanoyl-CoA + LPA(22:0/0:0) => Coenzyme A + PA(22:0/22:0); catalysed by 1-acyl-sn-glycerol-3-phosphate acyltransferase alpha (AGPAT1)
4. PA(22:0/22:0) + Water => DG(22:0/22:0/0:0) + Phosphate; catalysed by Phosphatidate phosphatase LPIN1 (LPIN1)
5. DG(22:0/22:0/0:0) + Isotridecanoyl-CoA => Coenzyme A + TG(22:0/22:0/i-13:0); catalysed by Diacylglycerol O-acyltransferase 1 (DGAT1)

Linked pathways:
Glycolysis via Dihydroxyacetone phosphate

References:
PMID 18238778, PMID 21873652, PMID 16214399, PMID 8944226, PMID 24549054, PMID 7772607, PMID 14702039, PMID 17974005

Pathway: De Novo Triacylglycerol Biosynthesis TG(22:0/22:0/i-13:0) (SMP0036290, PW037192)